AGORA2 Escherichia coli NA114: Cholesterol metabolism
Organism: Escherichia coli NA114
5 reactions and 6 genes.

- Dimethylallyl diphosphate + Isopentenyl diphosphate → Geranyl diphosphate + Diphosphate in the cytosol. Dimethylallyltranstransferase (EC 2.5.1.1), encoded by (ECNA114_RS02490 or WP_000347219.1) and unknown genes and ECNA114_RS20065.
- Geranyl diphosphate + Isopentenyl diphosphate → Farnesyl diphosphate + Diphosphate in the cytosol. Geranyltranstransferase (EC 2.5.1.10), encoded by ((ECNA114_RS02490 or WP_000347219.1) and unknown genes and ECNA114_RS20065) or (ECNA114_RS02490 or WP_000347219.1).
- Farnesyl diphosphate + Isopentenyl diphosphate → 2-trans,6-trans,10-trans-geranylgeranyl diphosphate(3-) + Diphosphate in the cytosol. Farnesyltranstransferase (EC 2.5.1.29), encoded by ECNA114_RS20065.
- Farnesyl diphosphate + Isopentenyl diphosphate → Diphosphate + trans,trans,cis-Geranylgeranyl diphosphate in the cytosol. Farnesyltranstransferase (Trans, Trans, Cis-Geranylgeranyl Diphosphate-Generating) (EC 2.5.1.-), encoded by ECNA114_RS08035.
- H+ + NADH + O2 + squalene → (S)-2,3-epoxysqualene + H2O + NAD+ in the cytosol. Squalene epoxidase (nad[c]), encoded by WP_059339135.1 or WP_001296619.1.